Shuttleworthia_0 (cgj-tang/MAMBO_MCMC_run): genome-scale metabolic model of an organism or community that the file does not name
File Shuttleworthia_0.xml in the GitHub repository cgj-tang/MAMBO_MCMC_run.

The model has 931 reactions, 935 metabolites and 505 genes. Metabolites by compartment: cytosol_0 840, extracellular_0 95.
The model file names no subsystems; reactions are grouped by the subsystem or pathway that their identifiers have in BiGG, VMH, KEGG or MetaCyc, so a group may be only a fragment of its pathway.

Subsystems (reactions, genes):
- Reactions with no subsystem: 304, 180
- Transport: 98, 50
- Exchange and demand reactions: 97, 0
- Purine metabolism: 39, 27
- Pyrimidine metabolism: 32, 31
- Porphyrin and chlorophyll metabolism: 30, 18
- Fatty acid biosynthesis: 24, 6
- Glycine, serine and threonine metabolism: 14, 13
- Glycolysis / Gluconeogenesis: 14, 20
- Amino sugar and nucleotide sugar metabolism: 13, 16
- Terpenoid backbone biosynthesis: 13, 8
- Fatty acid elongation: 12, 3
- Pentose and glucuronate interconversions: 11, 11
- Phenylalanine, tyrosine and tryptophan biosynthesis: 11, 11
- Arginine and proline metabolism: 11, 8
- Cysteine and methionine metabolism: 10, 11
- Histidine metabolism: 10, 10
- Starch and sucrose metabolism: 10, 10
- Galactose metabolism: 10, 10
- Pantothenate and CoA biosynthesis: 10, 6
- Alanine, aspartate and glutamate metabolism: 9, 10
- Valine, leucine and isoleucine biosynthesis: 9, 6
- Fructose and mannose metabolism: 8, 12
- One carbon pool by folate: 8, 5
- Ubiquinone and other terpenoid-quinone biosynthesis: 8, 2
- Pentose phosphate pathway: 7, 9
- Nicotinate and nicotinamide metabolism: 7, 5
- Lysine biosynthesis: 6, 5
- Pyruvate metabolism: 6, 8
- Glycerophospholipid metabolism: 5, 2
- Valine, leucine and isoleucine degradation: 5, 4
- Propanoate metabolism: 5, 7
- Peptidoglycan biosynthesis: 5, 3
- Vitamin B6 metabolism: 5, 3
- Citrate cycle (TCA cycle): 4, 4
- Glyoxylate and dicarboxylate metabolism: 4, 7
- D-Glutamine and D-glutamate metabolism: 3, 3
- Methane metabolism: 3, 5
- Phenylalanine metabolism: 3, 5
- Glutathione metabolism: 3, 3
- Taurine and hypotaurine metabolism: 2, 2
- Lysine degradation: 2, 1
- Thiamine metabolism: 2, 2
- Folate biosynthesis: 2, 1
- D-Alanine metabolism: 2, 2
- Riboflavin metabolism: 2, 1
- Glycerolipid metabolism: 2, 3
- Fatty Acid Degradation: 2, 3
- Carbon fixation in photosynthetic organisms: 2, 5
- Biotin metabolism: 2, 2
- superpathway of chorismate metabolism: 2, 0
- arsenic detoxification (mammals): 1, 1
- Biosynthesis of siderophore group nonribosomal peptides: 1, 1
- Xylene degradation: 1, 1
- Streptomycin biosynthesis: 1, 1
- ophiobolin F biosynthesis: 1, 1
- superpathway of phospholipid biosynthesis I (bacteria): 1, 2
- ATP biosynthesis: 1, 8
- sedoheptulose bisphosphate bypass: 1, 1
- Tryptophan metabolism: 1, 1
- L-lysine biosynthesis I: 1, 1
- superpathway of histidine, purine, and pyrimidine biosynthesis: 1, 2
- Benzoate degradation: 1, 2
- Butanoate metabolism: 1, 1
- (aminomethyl)phosphonate degradation: 1, 1
- Naphthalene degradation: 1, 1
- Nitrogen metabolism: 1, 0
- aminopropanol phosphate biosynthesis II: 1, 0
- Tropane, piperidine and pyridine alkaloid biosynthesis: 1, 0
- poly(ribitol phosphate) wall teichoic acid biosynthesis I (B. subtilis): 1, 0
- L-isoleucine degradation I: 1, 0
- enterobacterial common antigen biosynthesis: 1, 0
- trehalose biosynthesis I: 1, 0
- L-leucine degradation I: 1, 0

Biomass reaction GramPositiveBiomass auto biomass: 37.16 H2O + 41.2914 ATP + 0.00793966 NAD + 0.00793966 NADP + 0.00793966 CoA + 0.00793966 FAD + 0.00793966 Pyridoxal phosphate + 0.00793966 S-Adenosyl-L-methionine + 0.261005 L-Glutamate + 0.00793966 Heme + 0.00793966 Mn2+ + 0.409331 Glycine + 0.00793966 Zn2+ + 0.267561 L-Alanine + 0.0424026 GTP + 0.323695 L-Lysine + 0.148326 L-Aspartate + 0.00793966 GSH + 0.00793966 Sulfate + 0.193398 L-Arginine + 0.0261242 CTP + 0.261005 L-Glutamine + 0.216753 L-Serine + 0.00793966 TPP + 0.00793966 Cu2+ + 0.113498 L-Methionine + 0.0282247 UTP + 0.00793966 Ca2+ + 0.0544956 L-Tryptophan + 0.176189 L-Phenylalanine + 0.11104 L-Tyrosine + 0.056954 L-Cysteine + 0.00793966 Tetrahydrofolate + 0.00793966 Cl- + 0.34746 L-Leucine + 0.0130933 dATP + 0.00793966 Putrescine + 0.0819482 L-Histidine + 0.161028 L-Proline + 0.148326 L-Asparagine + 0.00793966 Co2+ + 0.307716 L-Valine + 0.186842 L-Threonine + 0.00793966 Calomide + 0.00793966 10-Formyltetrahydrofolate + 0.00793966 K+ + 0.00793966 Riboflavin + 0.0137797 dGTP + 0.00793966 Mg + 0.00793966 Spermidine + 0.270429 L-Isoleucine + 0.00793966 5-Methyltetrahydrofolate + 0.0137797 dCTP + 0.0130933 TTP + 0.00793966 Siroheme + 0.00180606 Bactoprenyl diphosphate + 0.00793966 Fe2+ + 0.00793966 fe3 + 0.00180606 tcam + 0.00793966 ACP + 0.00793966 2-Demethylmenaquinone 8 + 0.00793966 Menaquinone 8 + 0.00858713 phosphatidylethanolamine dioctadecanoyl + 0.00858713 Phosphatidylglycerol dioctadecanoyl + 0.00793966 Ubiquinone-8 + 0.00180606 Peptidoglycan polymer (n subunits) + 0.00180606 glycerol teichoic acid (n=45), linked, unsubstituted + 0.00180606 glycerol teichoic acid (n=45), linked, D-ala substituted + 0.00180606 glycerol teichoic acid (n=45), linked, glucose substituted + 0.00858713 Diisoheptadecanoylphosphatidylethanolamine + 0.00858713 Dianteisoheptadecanoylphosphatidylethanolamine + 0.00858713 Diisoheptadecanoylphosphatidylglycerol + 0.00858713 Dianteisoheptadecanoylphosphatidylglycerol + 0.00180606 Stearoyllipoteichoic acid (n=24), linked, unsubstituted + 0.00180606 Isoheptadecanoyllipoteichoic acid (n=24), linked, unsubstituted + 0.00180606 Anteisoheptadecanoyllipoteichoic acid (n=24), linked, unsubstituted + 0.00180606 Stearoyllipoteichoic acid (n=24), linked, glucose substituted + 0.00180606 Isoheptadecanoyllipoteichoic acid (n=24), linked, glucose substituted + 0.00180606 Anteisoheptadecanoyllipoteichoic acid (n=24), linked, glucose substituted + 0.00180606 Stearoyllipoteichoic acid (n=24), linked, N-acetyl-D-glucosamine + 0.00180606 Isoheptadecanoyllipoteichoic acid (n=24), linked, N-acetyl-D-glucosamine + 0.00180606 Anteisoheptadecanoyllipoteichoic acid (n=24), linked, N-acetyl-D-glucosamine + 0.00180606 Stearoyllipoteichoic acid (n=24), linked, D-alanine substituted + 0.00180606 Isoheptadecanoyllipoteichoic acid (n=24), linked, D-alanine substituted + 0.00180606 Anteisoheptadecanoyllipoteichoic acid (n=24), linked, D-alanine substituted + 0.00858713 Stearoylcardiolipin (B. subtilis) + 0.00858713 Isoheptadecanoylcardiolipin (B. subtilis) + 0.00858713 Anteisoheptadecanoylcardiolipin (B. subtilis) + Protein biosynthesis + DNA replication + RNA transcription => 41.257 ADP + 41.2491 Phosphate + 0.184892 PPi + 41.257 H+ + 0.00793966 Dimethylbenzimidazole + 0.00793966 Cobinamide + Biomass + 0.00793966 apo-ACP + 0.00722423 Peptidoglycan polymer (n-1 subunits)